adenosine ribonucleotides de novo biosynthesis in Streptococcus salivarius
Subsystem of Generated by homology with MetaCyc database (JunGeng/Microbiota-D3), a genome-scale metabolic model of Streptococcus salivarius. It holds 3 reactions and 3 genes.

1. adenylosuccinate synthetase;adenylosuccinate synthase (ADENYLOSUCCINATE-SYNTHASE-RXN), EC 6.3.4.4
   GTP + IMP + L-aspartate → adenylo-succinate + GDP + 2 H+ + phosphate  (system)
   Genes: WP_037601293.1
   Rhea 15753; KEGG R01135

2. adenylosuccinate lyase (AMPSYN-RXN), EC 4.3.2.2
   adenylo-succinate ⇌ AMP + fumarate  (system)
   Genes: WP_038675002.1
   Rhea 16856; KEGG R01083

3. adenylate kinase;AMP kinase (ADENYL-KIN-RXN), EC 2.7.4.3
   AMP + ATP ⇌ 2 ADP  (system)
   Genes: WP_002885632.1
   Rhea 12973; KEGG R00127

Genes: WP_038675002.1, WP_037601293.1, WP_002885632.1